AGORA2 Mycobacterium abscessus M172: Fructose and mannose metabolism
Organism: Mycobacterium abscessus M172
6 reactions and 8 genes.
Reactions are grouped by the subsystem they have in other AGORA2 strains.

reaction | equation | compartment | EC | gene rule | PMID
FBA2: D-Fructose 1-Phosphate D-Glyceraldehyde-3-Phosphate-Lyase | D-Fructose 1-phosphate ⇌ Dihydroxyacetone phosphate + D-Glyceraldehyde | cytoplasm | 4.1.2.13 | UUK_RS0105210 | -
PMANM: Phosphomannomutase | D-Mannose 1-phosphate ⇌ D-Mannose 6-phosphate | cytoplasm | 5.4.2.8 | UUK_RS0108575 | -
MAN6PI: Mannose-6-Phosphate Isomerase | D-Mannose 6-phosphate ⇌ D-Fructose 6-phosphate | cytoplasm | 5.3.1.8 | UUK_RS0108585 or UUK_RS0115575 | -
F6PE4PL: D-Fructose-6-phosphate D-erythrose-4-phosphate-lyase | D-Fructose 6-phosphate + phosphate → Acetyl phosphate + D-Erythrose 4-phosphate + H2O | cytoplasm | 4.1.2.22 | UUK_RS0101645 or UUK_RS0101300 | -
SBTD_D2: D-Sorbitol Dehydrogenase (D-Fructose Producing) | NAD+ + D-glucitol → D-Fructose + H+ + NADH | cytoplasm | 1.1.1.14, 1.1.1.15 | UUK_RS0118060 | -
HEX7: Hexokinase (D-Fructose:ATP) | ATP + D-Fructose → ADP + D-Fructose 6-phosphate + H+ | cytoplasm | 2.7.1.1, 2.7.1.4 | UUK_RS0122450 | -

Genes: UUK_RS0101645, UUK_RS0101300, UUK_RS0105210, UUK_RS0122450, UUK_RS0108585, UUK_RS0115575, UUK_RS0108575, UUK_RS0118060